# Phosphotransferase system (PTS) - Mannheimia haemolytica D171
KEGG pathway mham02060
Organism: Mannheimia haemolytica D171 (Prokaryotes > Bacteria > other Gammaproteobacteria > Mannheimia)
The steps and any description are KEGG's general ones. This genome's genes are matched to them by orthology.
Class: Environmental Information Processing > Membrane transport

The phosphoenolpyruvate (PEP)-dependent phosphotransferase system (PTS) is a major mechanism used by bacteria for uptake of carbohydrates, particularly hexoses, hexitols, and disaccharides, where the source of energy is from PEP. The PTS consists of two general components, enzyme I (EI) and histidine phosphocarrier protein (HPr), and of membrane-bound sugar specific permeases (enzymes II). Each enzyme II (EII) complex consists of one or two hydrophobic integral membrane domains (domains C and D) and two hydrophilic domains (domains A and B). EII complexes may exist as distinct proteins or as a single multidomain protein. The PTS catalyzes the uptake of carbohydrates and their conversion into their respective phosphoesters during transport. There are four successive phosphoryl transfers in the PTS. Initial autophosphorylation of EI, using PEP as a substrate, is followed by transfer of the phosphoryl group from EI to HPr. EIIA catalyzes the self-phosphoryl transfer from HPr after which the phosphoryl group is transferred to histidine or cysteine residues of EIIB. The sugar is transported through the membrane-bound EIIC and is phosphorylated by the appropriate sugar-specific EIIB.

Interactions and regulation (reference wiring, genes placed by orthology):
Key: -> activation, -| inhibition, => induced expression, =| repressed expression, --- binding, -+- dissociation, ..> indirect effect, -/- lost interaction, ... state change.
J450_08850 [ptsI] -> J450_08845 [ptsH] (phosphorylation)
J450_08845 [ptsH] -> the complex of J450_08855 [crr] + J450_10830 [ptsG]; J450_01090 [nagE]; J450_08855 [crr]; J450_08830 [scrA]; J450_08165 [celB]; J450_07525 [mtlA]; the complex of J450_03005 [manZ] + J450_03010 [manY]/J450_05515 [manY] + J450_03020 [manXa]/J450_05510 [manX]; the complex of srlE + J450_07490 [srlB] + srlA; the complex of ulaA + J450_06295 [ulaC] + J450_06185 [ulaB] (phosphorylation)
The complex of J450_08855 [crr] + J450_10830 [ptsG] is linked to D-Glucose 6-phosphate (relation type not given)
The complex of J450_03005 [manZ] + J450_03010 [manY]/J450_05515 [manY] + J450_03020 [manXa]/J450_05510 [manX] is linked to D-Mannose 6-phosphate (relation type not given)
J450_01090 [nagE] is linked to N-Acetyl-D-glucosamine 6-phosphate (relation type not given)
J450_08855 [crr] is linked to Maltose 6'-phosphate/D-Glucose 6-phosphate (relation type not given)
J450_08830 [scrA] is linked to Sucrose 6-phosphate (relation type not given)
J450_08855 [crr] is linked to Arbutin 6-phosphate/Salicin 6-phosphate/6-Phospho-beta-D-glucosyl-(1,4)-D-glucose (relation type not given)
J450_08855 [crr] is linked to N-Acetylmuramic acid 6-phosphate (relation type not given)
J450_08855 [crr] is linked to alpha,alpha'-Trehalose 6-phosphate (relation type not given)
The complex of srlE + J450_07490 [srlB] + srlA is linked to Sorbitol 6-phosphate (relation type not given)
J450_07525 [mtlA] is linked to D-Mannitol 1-phosphate (relation type not given)
The complex of ulaA + J450_06295 [ulaC] + J450_06185 [ulaB] is linked to L-Ascorbate 6-phosphate (relation type not given)
J450_08165 [celB] is linked to N,N'-Diacetylchitobiose 6'-phosphate/6-Phospho-beta-D-glucosyl-(1,4)-D-glucose (relation type not given)
J450_08850 [ptsI] -> J450_11765 [fruB]/J450_08845 [ptsH] (phosphorylation)
J450_11765 [fruB]/J450_08845 [ptsH] -> J450_11755 [fruA] (phosphorylation)
D-Glucose is linked to the complex of J450_08855 [crr] + J450_10830 [ptsG] (relation type not given)
D-Mannose is linked to the complex of J450_03005 [manZ] + J450_03010 [manY]/J450_05515 [manY] + J450_03020 [manXa]/J450_05510 [manX] (relation type not given)
fruK is linked to beta-D-Fructose 1,6-bisphosphate (relation type not given)
N-Acetyl-D-glucosamine is linked to J450_01090 [nagE] (relation type not given)
Maltose/D-Glucose is linked to J450_08855 [crr] (relation type not given)
Sucrose is linked to J450_08830 [scrA] (relation type not given)
Arbutin/Salicin/Cellobiose is linked to J450_08855 [crr] (relation type not given)
Nitrogen is linked to J450_03715 [ptsN] (relation type not given)
alpha,alpha-Trehalose is linked to J450_08855 [crr] (relation type not given)
N-Acetylmuramate is linked to J450_08855 [crr] (relation type not given)
D-Sorbitol is linked to the complex of srlE + J450_07490 [srlB] + srlA (relation type not given)
Mannitol is linked to J450_07525 [mtlA] (relation type not given)
Ascorbate is linked to the complex of ulaA + J450_06295 [ulaC] + J450_06185 [ulaB] (relation type not given)
Cellobiose/Chitobiose is linked to J450_08165 [celB] (relation type not given)

Genes:
J450_08850: phosphoenolpyruvate-protein phosphotransferase [K08483; EC 2.7.3.9]
J450_08845: PTS sugar transporter [K02784]
J450_08855: PTS glucose transporter subunit IIA [K02777; EC 2.7.1.-]
J450_10830: PTS glucose transporter subunit IIBC [K02779; EC 2.7.1.199]
J450_01090: PTS glucose transporter subunit IIBC [K02804; EC 2.7.1.193]
J450_08830: PTS sucrose transporter subunit IIBC [K02810; EC 2.7.1.211]
J450_07525: PTS mannitol transporter subunit IIABC [K02800; EC 2.7.1.197]
J450_08165: PTS fructose transporter subunit IIC [K02761]
J450_03020: PTS beta-glucoside transporter subunit IIA [K02793; EC 2.7.1.191]
J450_05510: PTS mannose transporter subunit IIAB [K02794; EC 2.7.1.191]
J450_03010: PTS beta-glucoside transporter subunit IIC [K02795]
J450_05515: PTS mannose transporter subunit IIC [K02795]
J450_03005: PTS mannose transporter subunit IID [K02796]
J450_07490: PTS sorbitol transporter subunit IIA [K02781; EC 2.7.1.198]
srlE (J450_07485): PTS sorbitol transporter subunit IIB [K02782; EC 2.7.1.198]
srlA (J450_07480): PTS sorbitol transporter subunit IIC [K02783]
J450_06295: PTS ascorbate transporter subunit IIA [K02821; EC 2.7.1.194]
J450_06185: PTS mannitol transporter subunit IIB [K02822; EC 2.7.1.194]
ulaA (J450_06190): PTS ascorbate transporter subunit IIC [K03475]
J450_11765: PTS fructose transporter subunit IIA [K11183; EC 2.7.1.202]
J450_11755: PTS fructose transporter subunit IIBC [K02770; EC 2.7.1.202]
fruK (J450_11760): 1-phosphofructokinase [K00882; EC 2.7.1.56]
J450_03715: PTS sugar transporter subunit IIA [K02806; EC 2.7.1.-]
